A KEGG organism pathway
Organism: Caldibacillus thermoamylovorans (Prokaryotes > Bacteria > Bacilli > Caldibacillus) (part 3 of 3)
Derived from the reference map by orthology, which does not show that the pathway is active here.

Further reactions
sn-Glycerol 3-phosphate <=> Glycerone phosphate. sn-Glycerol 3-phosphate + FAD <=> Glycerone phosphate + FADH2 (R00848, EC 1.1.5.3). Catalysed by glycerol-3-phosphate dehydrogenase: CQJ30_16930.
sn-Glycerol 3-phosphate <=> 1-Acyl-sn-glycerol 3-phosphate. Acyl phosphate + sn-Glycerol 3-phosphate <=> 1-Acyl-sn-glycerol 3-phosphate + Orthophosphate (R12241, EC 2.3.1.275). Catalysed by acyl phosphate:glycerol-3-phosphate acyltransferase: CQJ30_01900, CQJ30_09185.
D-Ribulose 5-phosphate <=> D-Xylulose 5-phosphate (R01529, EC 5.1.3.1). Catalysed by ribulose-phosphate 3-epimerase: CQJ30_08030.
2-Polyprenyl-6-methoxy-1,4-benzoquinone <=> 2-Polyprenyl-3-methyl-6-methoxy-1,4-benzoquinone. 2-Polyprenyl-6-methoxy-1,4-benzoquinone + S-Adenosyl-L-methionine <=> 2-Polyprenyl-3-methyl-6-methoxy-1,4-benzoquinone + S-Adenosyl-L-homocysteine (R08774). Catalysed by demethylmenaquinone methyltransferase / 2-methoxy-6-polyprenyl-1,4-benzoquinol methylase: CQJ30_11355.
D-Fructose 6-phosphate <=> D-Fructose 1,6-bisphosphate. ATP + D-Fructose 6-phosphate <=> ADP + D-Fructose 1,6-bisphosphate (R00756, EC 2.7.1.11). Catalysed by 6-phosphofructokinase 1: pfkA (CQJ30_13550).
D-Fructose 1,6-bisphosphate <=> Glycerone phosphate + D-Glyceraldehyde 3-phosphate (R01068, EC 4.1.2.13). Catalysed by fructose-bisphosphate aldolase, class I: CQJ30_10070; fructose-bisphosphate aldolase, class II: CQJ30_17465, CQJ30_17510, CQJ30_17515, CQJ30_17570, fba (CQJ30_18185).
D-Glyceraldehyde 3-phosphate <=> Glycerone phosphate (R01015, EC 5.3.1.1). Catalysed by triosephosphate isomerase (TIM): CQJ30_15835.
D-Glyceraldehyde 3-phosphate <=> 3-Phospho-D-glyceroyl phosphate. D-Glyceraldehyde 3-phosphate + Orthophosphate + NAD+ <=> 3-Phospho-D-glyceroyl phosphate + NADH + H+ (R01061, EC 1.2.1.12, 1.2.1.59). Catalysed by glyceraldehyde 3-phosphate dehydrogenase (phosphorylating): gap (CQJ30_15845); glyceraldehyde-3-phosphate dehydrogenase (NAD(P)+) (phosphorylating): CQJ30_13475.
D-Glyceraldehyde 3-phosphate <=> 3-Phospho-D-glyceroyl phosphate. D-Glyceraldehyde 3-phosphate + Orthophosphate + NADP+ <=> 3-Phospho-D-glyceroyl phosphate + NADPH + H+ (R01063, EC 1.2.1.59). Catalysed by glyceraldehyde-3-phosphate dehydrogenase (NAD(P)+) (phosphorylating): CQJ30_13475.
D-Glyceraldehyde 3-phosphate + D-Fructose 6-phosphate <=> D-Erythrose 4-phosphate + D-Xylulose 5-phosphate. D-Fructose 6-phosphate + D-Glyceraldehyde 3-phosphate <=> D-Erythrose 4-phosphate + D-Xylulose 5-phosphate (R01067, EC 2.2.1.1). Catalysed by transketolase: tkt (CQJ30_16220).
D-Glyceraldehyde 3-phosphate + Sedoheptulose 7-phosphate <=> D-Xylulose 5-phosphate + D-Ribose 5-phosphate. Sedoheptulose 7-phosphate + D-Glyceraldehyde 3-phosphate <=> D-Ribose 5-phosphate + D-Xylulose 5-phosphate (R01641, EC 2.2.1.1). Catalysed by transketolase: tkt.
D-Ribose 5-phosphate <=> 5-Phospho-alpha-D-ribose 1-diphosphate. ATP + D-Ribose 5-phosphate <=> AMP + 5-Phospho-alpha-D-ribose 1-diphosphate (R01049, EC 2.7.6.1). Catalysed by ribose-phosphate pyrophosphokinase: CQJ30_00290.
D-Ribose 5-phosphate <=> D-Ribulose 5-phosphate (R01056, EC 5.3.1.6). Catalysed by ribose 5-phosphate isomerase B: rpiB (CQJ30_18120).
D-Glyceraldehyde 3-phosphate + Sedoheptulose 7-phosphate <=> D-Erythrose 4-phosphate + D-Fructose 6-phosphate. Sedoheptulose 7-phosphate + D-Glyceraldehyde 3-phosphate <=> D-Erythrose 4-phosphate + D-Fructose 6-phosphate (R08575, EC 2.2.1.2). Catalysed by transaldolase: fsa (CQJ30_16225).
D-Fructose 6-phosphate <=> D-Fructose 1,6-bisphosphate. D-Fructose 1,6-bisphosphate + H2O <=> D-Fructose 6-phosphate + Orthophosphate (R00762, EC 3.1.3.11). Catalysed by fructose-1,6-bisphosphatase II: glpX (CQJ30_18175).
2-Oxoadipate <=> Glutaryl-CoA. 2-Oxoadipate + CoA + NAD+ <=> Glutaryl-CoA + CO2 + NADH + H+ (R01933, EC 1.2.1.-). Catalysed by dihydrolipoyl dehydrogenase: lpdA; 2-oxoglutarate dehydrogenase E2 component (dihydrolipoamide succinyltransferase): CQJ30_16440.
Indole <=> L-Tryptophan. L-Serine + Indole <=> L-Tryptophan + H2O (R00674, EC 4.2.1.20). Catalysed by tryptophan synthase alpha chain: CQJ30_05130; tryptophan synthase beta chain: trpB.
S-Adenosyl-L-methionine <=> S-Adenosylmethioninamine. S-Adenosyl-L-methionine + H+ <=> S-Adenosylmethioninamine + CO2 (R00178, EC 4.1.1.50). Catalysed by S-adenosylmethionine decarboxylase: CQJ30_13470.
2,3,4,5-Tetrahydrodipicolinate <=> N-Acetyl-L-2-amino-6-oxopimelate. 2,3,4,5-Tetrahydrodipicolinate + Acetyl-CoA + H2O <=> N-Acetyl-L-2-amino-6-oxopimelate + CoA (R04364, EC 2.3.1.89). Catalysed by tetrahydrodipicolinate N-acetyltransferase: dapD (CQJ30_07510).
L-Arginine <=> Urea + L-Ornithine. L-Arginine + H2O <=> L-Ornithine + Urea (R00551, EC 3.5.3.1). Catalysed by arginase: rocF (CQJ30_01405).
L-Arginine <=> L-Citrulline. L-Arginine + H2O <=> L-Citrulline + Ammonia (R00552, EC 3.5.3.6). Catalysed by arginine deiminase: arcA (CQJ30_11985).
L-Arginine <=> Agmatine. L-Arginine <=> Agmatine + CO2 (R00566, EC 4.1.1.19). Catalysed by arginine decarboxylase: CQJ30_10185.
Agmatine <=> Putrescine. Agmatine + H2O <=> Putrescine + Urea (R01157, EC 3.5.3.11). Catalysed by agmatinase: speB (CQJ30_10175).
Agmatine <=> N1-[(S)-3-amino-3-carboxypropyl]agmatine. N1-[(S)-3-amino-3-carboxypropyl]agmatine + NADP+ + H2O <=> Agmatine + L-Aspartate 4-semialdehyde + NADPH + H+ (R13291, EC 1.5.1.55). Catalysed by carboxyaminopropylagmatine dehydrogenase: CQJ30_18785.
N1-[(S)-3-amino-3-carboxypropyl]agmatine <=> N1-(3-Aminopropyl)agmatine. N1-[(S)-3-amino-3-carboxypropyl]agmatine <=> N1-(3-Aminopropyl)agmatine + CO2 (R13284, EC 4.1.1.127). Catalysed by carboxyaminopropylagmatine decarboxylase: nspC (CQJ30_18790).
Propanoyl-CoA <=> (S)-Methylmalonyl-CoA. ATP + Propanoyl-CoA + HCO3- <=> ADP + Orthophosphate + (S)-Methylmalonyl-CoA (R01859, EC 6.4.1.3). Catalysed by propionyl-CoA carboxylase beta subunit: CQJ30_11865.
Prephenate <=> 3-(4-Hydroxyphenyl)pyruvate. Prephenate + NAD+ <=> 3-(4-Hydroxyphenyl)pyruvate + CO2 + NADH + H+ (R01728, EC 1.3.1.12). Catalysed by prephenate dehydrogenase: CQJ30_06910.
Isocitrate <=> Oxalosuccinate. Isocitrate + NADP+ <=> Oxalosuccinate + NADPH + H+ (R01899, EC 1.1.1.42). Catalysed by isocitrate dehydrogenase: CQJ30_13525.
Oxalosuccinate <=> 2-Oxoglutarate. Oxalosuccinate <=> 2-Oxoglutarate + CO2 (R00268, EC 1.1.1.42). Catalysed by isocitrate dehydrogenase: CQJ30_13525.
(S)-Malate <=> Oxaloacetate. (S)-Malate + Quinone <=> Oxaloacetate + Hydroquinone (R00361, EC 1.1.5.4). Catalysed by malate dehydrogenase (quinone): CQJ30_18810.
(S)-Malate <=> Fumarate. (S)-Malate <=> Fumarate + H2O (R01082, EC 4.2.1.2). Catalysed by fumarate hydratase, class II: fumC (CQJ30_03395).
D-Glucose 1-phosphate <=> alpha-D-Glucose 6-phosphate (R00959, EC 5.4.2.2). Catalysed by phosphoglucomutase: CQJ30_03005.
alpha-D-Glucose 6-phosphate <=> beta-D-Glucose 6-phosphate (R02739, EC 5.3.1.9). Catalysed by glucose-6-phosphate isomerase: CQJ30_14725.
beta-D-Glucose 6-phosphate <=> D-Glucono-1,5-lactone 6-phosphate. beta-D-Glucose 6-phosphate + NADP+ <=> D-Glucono-1,5-lactone 6-phosphate + NADPH + H+ (R02736, EC 1.1.1.363, 1.1.1.49). Catalysed by glucose-6-phosphate 1-dehydrogenase: CQJ30_11840.
D-Glucono-1,5-lactone 6-phosphate <=> 6-Phospho-D-gluconate. D-Glucono-1,5-lactone 6-phosphate + H2O <=> 6-Phospho-D-gluconate (R02035, EC 3.1.1.31). Catalysed by 6-phosphogluconolactonase: CQJ30_06130.
6-Phospho-D-gluconate <=> D-Ribulose 5-phosphate. 6-Phospho-D-gluconate + NADP+ <=> D-Ribulose 5-phosphate + CO2 + NADPH + H+ (R01528, EC 1.1.1.44). Catalysed by 6-phosphogluconate dehydrogenase: gnd (CQJ30_01920), gnd (CQJ30_02310), CQJ30_11845.
6-Phospho-D-gluconate <=> D-Ribulose 5-phosphate. 6-Phospho-D-gluconate + NAD+ <=> D-Ribulose 5-phosphate + CO2 + NADH + H+ (R10221, EC 1.1.1.343). Catalysed by 6-phosphogluconate dehydrogenase: gnd, CQJ30_11845.
beta-D-Glucose 6-phosphate <=> D-Glucono-1,5-lactone 6-phosphate. beta-D-Glucose 6-phosphate + NAD+ <=> D-Glucono-1,5-lactone 6-phosphate + NADH + H+ (R10907, EC 1.1.1.363). Catalysed by glucose-6-phosphate 1-dehydrogenase: CQJ30_11840.
alpha-D-Glucose 6-phosphate <=> beta-D-Fructose 6-phosphate (R02740, EC 5.3.1.9). Catalysed by glucose-6-phosphate isomerase: CQJ30_14725.
alpha-D-Glucose 6-phosphate <=> D-Fructose 6-phosphate (R13199, EC 5.3.1.9). Catalysed by glucose-6-phosphate isomerase: CQJ30_14725.
D-Glucose 1-phosphate <=> D-Glucose 6-phosphate (R08639, EC 5.4.2.2). Catalysed by phosphoglucomutase: CQJ30_03005.
D-Glucose 6-phosphate <=> D-Glucose. ATP + D-Glucose <=> ADP + D-Glucose 6-phosphate (R00299, EC 2.7.1.2). Catalysed by glucokinase: CQJ30_12210.
D-Gluconic acid <=> 6-Phospho-D-gluconate. ATP + D-Gluconic acid <=> ADP + 6-Phospho-D-gluconate (R01737, EC 2.7.1.12). Catalysed by gluconokinase: gntK (CQJ30_01915), CQJ30_02320.
D-Glucose 6-phosphate <=> D-Fructose 6-phosphate (R00771, EC 5.3.1.9). Catalysed by glucose-6-phosphate isomerase: CQJ30_14725.
1D-myo-Inositol 3-phosphate <=> myo-Inositol. 1D-myo-Inositol 3-phosphate + H2O <=> myo-Inositol + Orthophosphate (R01187, EC 3.1.3.25). Catalysed by myo-inositol-1(or 4)-monophosphatase: CQJ30_07585.
Starch <=> D-Glucose 1-phosphate. Starch + Orthophosphate <=> Amylose + D-Glucose 1-phosphate (R02111, EC 2.4.1.1). Catalysed by glycogen phosphorylase: CQJ30_08670; pullulanase: pulA (CQJ30_08645).
Starch <=> Maltose + Dextrin. Starch <=> Dextrin + Maltose (R02112, EC 3.2.1.133). Catalysed by cyclomaltodextrinase / maltogenic alpha-amylase / neopullulanase: CQJ30_00440.
Maltodextrin <=> Maltose. Maltodextrin + H2O <=> Maltose (R11262, EC 3.2.1.133). Catalysed by cyclomaltodextrinase / maltogenic alpha-amylase / neopullulanase: CQJ30_00440.
alpha,alpha-Trehalose <=> D-Glucose. alpha,alpha-Trehalose + Orthophosphate <=> D-Glucose + beta-D-Glucose 1-phosphate (R02727, EC 2.4.1.64). Catalysed by alpha,alpha-trehalose phosphorylase: CQJ30_18445.
L-Homoserine <=> O-Succinyl-L-homoserine. Succinyl-CoA + L-Homoserine <=> CoA + O-Succinyl-L-homoserine (R01777, EC 2.3.1.46). Catalysed by homoserine O-succinyltransferase/O-acetyltransferase: CQJ30_04890.
O-Succinyl-L-homoserine <=> Succinate + L-Cystathionine. O-Succinyl-L-homoserine + L-Cysteine <=> L-Cystathionine + Succinate (R03260, EC 2.5.1.48). Catalysed by cystathionine gamma-synthase: CQJ30_16975.
Succinate <=> Succinyl-CoA. ATP + Succinate + CoA <=> ADP + Orthophosphate + Succinyl-CoA (R00405, EC 6.2.1.5). Catalysed by succinyl-CoA synthetase alpha subunit: CQJ30_08185; succinyl-CoA synthetase beta subunit: CQJ30_08180.
Succinate <=> Fumarate. Quinone + Succinate <=> Hydroquinone + Fumarate (R02164, EC 1.3.5.1). Catalysed by succinate dehydrogenase flavoprotein subunit: CQJ30_13295; succinate dehydrogenase iron-sulfur subunit: CQJ30_13290; succinate dehydrogenase cytochrome b subunit: CQJ30_13300.
Succinate <=> Succinyl-CoA. Succinyl-CoA + Acetate <=> Acetyl-CoA + Succinate (R10343, EC 2.8.3.18). Catalysed by succinyl-CoA:acetate CoA-transferase: CQJ30_18545.
L-Threonine <=> 2-Oxobutanoate. L-Threonine <=> 2-Oxobutanoate + Ammonia (R00996, EC 4.3.1.19). Catalysed by threonine dehydratase: CQJ30_14580.
Fe-coproporphyrin III <=> Coproporphyrin III. Fe-coproporphyrin III + 2 H+ <=> Coproporphyrin III + Fe2+ (R11329, EC 4.99.1.9). Catalysed by protoporphyrin/coproporphyrin ferrochelatase: hemH.
Aminofructose 6-phosphate <=> Iminoerythrose 4-phosphate. Aminofructose 6-phosphate + D-Ribose 5-phosphate <=> Iminoerythrose 4-phosphate + Sedoheptulose 7-phosphate (R06590, EC 2.2.1.1). Catalysed by transketolase: tkt.
AMP <=> ADP. ATP + AMP <=> 2 ADP (R00127, EC 2.7.4.3). Catalysed by adenylate kinase: CQJ30_00805.
IMP <=> 1-(5'-Phosphoribosyl)-5-formamido-4-imidazolecarboxamide. IMP + H2O <=> 1-(5'-Phosphoribosyl)-5-formamido-4-imidazolecarboxamide (R01127, EC 3.5.4.10). Catalysed by phosphoribosylaminoimidazolecarboxamide formyltransferase / IMP cyclohydrolase: purH (CQJ30_03520).
IMP <=> Xanthosine 5'-phosphate. IMP + NAD+ + H2O <=> Xanthosine 5'-phosphate + NADH + H+ (R01130, EC 1.1.1.205). Catalysed by IMP dehydrogenase: CQJ30_00080.
Xanthosine 5'-phosphate <=> Xanthine. Xanthosine 5'-phosphate + Diphosphate <=> Xanthine + 5-Phospho-alpha-D-ribose 1-diphosphate (R02142, EC 2.4.2.22, 2.4.2.8). Catalysed by hypoxanthine phosphoribosyltransferase: hpt (CQJ30_00385); xanthine phosphoribosyltransferase: CQJ30_11110.
Xanthosine 5'-phosphate <=> Xanthosine. Xanthosine 5'-phosphate + H2O <=> Xanthosine + Orthophosphate (R02719, EC 3.1.3.5). Catalysed by 5'-nucleotidase: CQJ30_15035.
Xanthosine <=> Xanthine. Xanthosine + Orthophosphate <=> Xanthine + alpha-D-Ribose 1-phosphate (R02297, EC 2.4.2.1). Catalysed by purine-nucleoside phosphorylase: CQJ30_05010; purine-nucleoside phosphorylase: deoD (CQJ30_10580).
L-Asparagine <=> L-Aspartate. L-Asparagine + H2O <=> L-Aspartate + Ammonia (R00485, EC 3.5.1.1). Catalysed by L-asparaginase: CQJ30_11465.
Sulfate <=> Adenylyl sulfate. ATP + Sulfate <=> Diphosphate + Adenylyl sulfate (R00529, EC 2.7.7.4). Catalysed by sulfate adenylyltransferase: sat (CQJ30_05090).
L-Asparagine <=> L-Aspartate. ATP + L-Aspartate + L-Glutamine + H2O <=> AMP + Diphosphate + L-Asparagine + L-Glutamate (R00578, EC 6.3.5.4). Catalysed by asparagine synthase (glutamine-hydrolysing): asnB (CQJ30_07410), asnB (CQJ30_14780).
(S)-Lactate <=> Pyruvate. (S)-Lactate + NAD+ <=> Pyruvate + NADH + H+ (R00703, EC 1.1.1.27). Catalysed by L-lactate dehydrogenase: CQJ30_14875.
Ethanol <=> Acetaldehyde. Ethanol + NAD+ <=> Acetaldehyde + NADH + H+ (R00754, EC 1.1.1.1). Catalysed by S-(hydroxymethyl)glutathione dehydrogenase / alcohol dehydrogenase: CQJ30_01115; acetaldehyde dehydrogenase / alcohol dehydrogenase: CQJ30_12865; alcohol dehydrogenase, propanol-preferring: CQJ30_07260; alcohol dehydrogenase: CQJ30_12900.
5-Phosphoribosylamine <=> 5-Phospho-alpha-D-ribose 1-diphosphate. 5-Phosphoribosylamine + Diphosphate + L-Glutamate <=> L-Glutamine + 5-Phospho-alpha-D-ribose 1-diphosphate + H2O (R01072, EC 2.4.2.14). Catalysed by amidophosphoribosyltransferase: CQJ30_03535.
L-Leucine <=> 4-Methyl-2-oxopentanoate. L-Leucine + H2O + NAD+ <=> 4-Methyl-2-oxopentanoate + Ammonia + NADH + H+ (R01088, EC 1.4.1.9). Catalysed by leucine dehydrogenase: CQJ30_11920.
L-Leucine <=> 4-Methyl-2-oxopentanoate. L-Leucine + 2-Oxoglutarate <=> 4-Methyl-2-oxopentanoate + L-Glutamate (R01090, EC 2.6.1.42). Catalysed by branched-chain amino acid aminotransferase: CQJ30_14280.
Butanoyl-CoA <=> Crotonoyl-CoA. Butanoyl-CoA + FAD <=> FADH2 + Crotonoyl-CoA (R01175, EC 1.3.8.1, 1.3.8.7). Catalysed by butyryl-CoA dehydrogenase: CQJ30_18270; acyl-CoA dehydrogenase: CQJ30_08985, CQJ30_09355, CQJ30_13985, CQJ30_14005, CQJ30_16490.
alpha-D-Glucose <=> beta-D-Glucose (R01602, EC 5.1.3.3). Catalysed by aldose 1-epimerase: CQJ30_03025.
beta-D-Glucose <=> beta-D-Glucose 6-phosphate. ATP + beta-D-Glucose <=> ADP + beta-D-Glucose 6-phosphate (R01600, EC 2.7.1.2). Catalysed by glucokinase: CQJ30_12210.
Apo-[acyl-carrier protein] <=> Acyl-carrier protein. CoA + Apo-[acyl-carrier protein] <=> Adenosine 3',5'-bisphosphate + Acyl-carrier protein (R01625, EC 2.7.8.7). Catalysed by holo-[acyl-carrier protein] synthase: CQJ30_03135.
alpha-D-Glucose <=> alpha-D-Glucose 6-phosphate. ATP + alpha-D-Glucose <=> ADP + alpha-D-Glucose 6-phosphate (R01786, EC 2.7.1.2). Catalysed by glucokinase: CQJ30_12210.
(S)-3-Hydroxybutanoyl-CoA <=> Acetoacetyl-CoA. (S)-3-Hydroxybutanoyl-CoA + NAD+ <=> Acetoacetyl-CoA + NADH + H+ (R01975, EC 1.1.1.35). Catalysed by 3-hydroxyacyl-CoA dehydrogenase: CQJ30_02175.
N-Acetylornithine <=> N-Acetyl-L-glutamate 5-semialdehyde. N-Acetylornithine + 2-Oxoglutarate <=> N-Acetyl-L-glutamate 5-semialdehyde + L-Glutamate (R02283, EC 2.6.1.11). Catalysed by acetylornithine/N-succinyldiaminopimelate aminotransferase: CQJ30_02705.
Prunasin <=> Mandelonitrile. Prunasin + H2O <=> Mandelonitrile + D-Glucose (R02558, EC 3.2.1.21). Catalysed by beta-glucosidase: CQJ30_04835; beta-glucosidase: CQJ30_16875.
N6-Acetyl-LL-2,6-diaminoheptanedioate <=> LL-2,6-Diaminoheptanedioate. N6-Acetyl-LL-2,6-diaminoheptanedioate + H2O <=> Acetate + LL-2,6-Diaminoheptanedioate (R02733, EC 3.5.1.47). Catalysed by N-acetyldiaminopimelate deacetylase: CQJ30_07515.
(R,R)-Butane-2,3-diol <=> (R)-Acetoin. (R,R)-Butane-2,3-diol + NAD+ <=> (R)-Acetoin + NADH + H+ (R02946, EC 1.1.1.4). Catalysed by (R,R)-butanediol dehydrogenase / meso-butanediol dehydrogenase / diacetyl reductase: CQJ30_16810.
Prunasin <=> Amygdalin. Prunasin + D-Glucose <=> Amygdalin + H2O (R02985, EC 3.2.1.21). Catalysed by beta-glucosidase: CQJ30_04835; beta-glucosidase: CQJ30_16875.
(S)-3-Hydroxybutanoyl-CoA <=> Crotonoyl-CoA. (S)-3-Hydroxybutanoyl-CoA <=> Crotonoyl-CoA + H2O (R03026, EC 4.2.1.150). Catalysed by short-chain-enoyl-CoA hydratase: CQJ30_14340, CQJ30_18620.
(S)-2-Methylbutanoyl-CoA <=> 2-Methylbut-2-enoyl-CoA. (S)-2-Methylbutanoyl-CoA + Acceptor <=> 2-Methylbut-2-enoyl-CoA + Reduced acceptor (R03172, EC 1.3.8.1, 1.3.8.7). Catalysed by butyryl-CoA dehydrogenase: CQJ30_18270; acyl-CoA dehydrogenase: CQJ30_08985, CQJ30_09355, CQJ30_13985, CQJ30_14005, CQJ30_16490.
Links (S)-2-Methylbutanoyl-CoA and CoA. (S)-2-Methylbutanoyl-CoA + Enzyme N6-(dihydrolipoyl)lysine <=> CoA + [Dihydrolipoyllysine-residue (2-methylpropanoyl)transferase] S-(2-methylbutanoyl)dihydrolipoyllysine (R03174, EC 2.3.1.168). Catalysed by 2-oxoisovalerate dehydrogenase E2 component (dihydrolipoyl transacylase): CQJ30_11900.
5-Phosphoribosylamine <=> 5'-Phosphoribosylglycinamide. ATP + 5-Phosphoribosylamine + Glycine <=> ADP + Orthophosphate + 5'-Phosphoribosylglycinamide (R04144, EC 6.3.4.13). Catalysed by phosphoribosylamine---glycine ligase: CQJ30_03515.
5'-Phosphoribosylglycinamide <=> 5'-Phosphoribosyl-N-formylglycinamide. 10-Formyltetrahydrofolate + 5'-Phosphoribosylglycinamide <=> Tetrahydrofolate + 5'-Phosphoribosyl-N-formylglycinamide (R04325, EC 2.1.2.2). Catalysed by phosphoribosylglycinamide formyltransferase 1: CQJ30_03525.
5'-Phosphoribosyl-N-formylglycinamide <=> 2-(Formamido)-N1-(5'-phosphoribosyl)acetamidine. ATP + 5'-Phosphoribosyl-N-formylglycinamide + L-Glutamine + H2O <=> ADP + Orthophosphate + 2-(Formamido)-N1-(5'-phosphoribosyl)acetamidine + L-Glutamate (R04463, EC 6.3.5.3). Catalysed by phosphoribosylformylglycinamidine synthase subunit PurS: CQJ30_03550; phosphoribosylformylglycinamidine synthase subunit PurQ / glutaminase: CQJ30_03545; phosphoribosylformylglycinamidine synthase subunit PurL: CQJ30_03540.
2-(Formamido)-N1-(5'-phosphoribosyl)acetamidine <=> Aminoimidazole ribotide. ATP + 2-(Formamido)-N1-(5'-phosphoribosyl)acetamidine <=> ADP + Orthophosphate + Aminoimidazole ribotide (R04208, EC 6.3.3.1). Catalysed by phosphoribosylformylglycinamidine cyclo-ligase: CQJ30_03530.
Aminoimidazole ribotide <=> 5-Carboxyamino-1-(5-phospho-D-ribosyl)imidazole. ATP + Aminoimidazole ribotide + HCO3- <=> ADP + Orthophosphate + 5-Carboxyamino-1-(5-phospho-D-ribosyl)imidazole (R07404, EC 6.3.4.18). Catalysed by 5-(carboxyamino)imidazole ribonucleotide synthase: CQJ30_03560.
5-Carboxyamino-1-(5-phospho-D-ribosyl)imidazole <=> 1-(5-Phospho-D-ribosyl)-5-amino-4-imidazolecarboxylate (R07405, EC 5.4.99.18). Catalysed by 5-(carboxyamino)imidazole ribonucleotide mutase: purE (CQJ30_03565).
1-(5-Phospho-D-ribosyl)-5-amino-4-imidazolecarboxylate <=> 1-(5'-Phosphoribosyl)-5-amino-4-(N-succinocarboxamide)-imidazole. ATP + 1-(5-Phospho-D-ribosyl)-5-amino-4-imidazolecarboxylate + L-Aspartate <=> ADP + Orthophosphate + 1-(5'-Phosphoribosyl)-5-amino-4-(N-succinocarboxamide)-imidazole (R04591, EC 6.3.2.6). Catalysed by phosphoribosylaminoimidazole-succinocarboxamide synthase: CQJ30_03555.
1-(5'-Phosphoribosyl)-5-amino-4-(N-succinocarboxamide)-imidazole <=> 1-(5'-Phosphoribosyl)-5-amino-4-imidazolecarboxamide. 1-(5'-Phosphoribosyl)-5-amino-4-(N-succinocarboxamide)-imidazole <=> Fumarate + 1-(5'-Phosphoribosyl)-5-amino-4-imidazolecarboxamide (R04559, EC 4.3.2.2). Catalysed by adenylosuccinate lyase: CQJ30_03470.
1-(5'-Phosphoribosyl)-5-amino-4-imidazolecarboxamide <=> 1-(5'-Phosphoribosyl)-5-formamido-4-imidazolecarboxamide. 10-Formyltetrahydrofolate + 1-(5'-Phosphoribosyl)-5-amino-4-imidazolecarboxamide <=> Tetrahydrofolate + 1-(5'-Phosphoribosyl)-5-formamido-4-imidazolecarboxamide (R04560, EC 2.1.2.3). Catalysed by phosphoribosylaminoimidazolecarboxamide formyltransferase / IMP cyclohydrolase: purH.
(2S,3S)-3-Hydroxy-2-methylbutanoyl-CoA <=> 2-Methylacetoacetyl-CoA. (2S,3S)-3-Hydroxy-2-methylbutanoyl-CoA + NAD+ <=> 2-Methylacetoacetyl-CoA + NADH + H+ (R04203, EC 1.1.1.35). Catalysed by 3-hydroxyacyl-CoA dehydrogenase: CQJ30_02175.
N6-Acetyl-LL-2,6-diaminoheptanedioate <=> N-Acetyl-L-2-amino-6-oxopimelate. N6-Acetyl-LL-2,6-diaminoheptanedioate + 2-Oxoglutarate <=> N-Acetyl-L-2-amino-6-oxopimelate + L-Glutamate (R04467, EC 2.6.1.-). Catalysed by aminotransferase: CQJ30_07470.
2-Octaprenyl-6-methoxy-1,4-benzoquinone <=> 2-Octaprenyl-3-methyl-6-methoxy-1,4-benzoquinone. 2-Octaprenyl-6-methoxy-1,4-benzoquinone + S-Adenosyl-L-methionine <=> 2-Octaprenyl-3-methyl-6-methoxy-1,4-benzoquinone + S-Adenosyl-L-homocysteine (R04990). Catalysed by demethylmenaquinone methyltransferase / 2-methoxy-6-polyprenyl-1,4-benzoquinol methylase: CQJ30_11355.
meso-2,3-Butanediol <=> (S)-Acetoin. meso-2,3-Butanediol + NAD+ <=> (S)-Acetoin + NADH + H+ (R10504, EC 1.1.1.-). Catalysed by (R,R)-butanediol dehydrogenase / meso-butanediol dehydrogenase / diacetyl reductase: CQJ30_16810.
UDP-glucose <=> D-Glucose 1-phosphate. UTP + D-Glucose 1-phosphate <=> Diphosphate + UDP-glucose (R00289, EC 2.7.7.9). Catalysed by UTP--glucose-1-phosphate uridylyltransferase: galU (CQJ30_17630), galU (CQJ30_17860).
D-Fructose <=> D-Fructose 6-phosphate. ATP + D-Fructose <=> ADP + D-Fructose 6-phosphate (R00760, EC 2.7.1.4). Catalysed by fructokinase: CQJ30_17005.
Sucrose <=> D-Fructose. Sucrose + H2O <=> D-Fructose + D-Glucose (R00801, EC 3.2.1.20, 3.2.1.26). Catalysed by alpha-glucosidase: CQJ30_18485; beta-fructofuranosidase: CQJ30_03920.
(S)-3-Methyl-2-oxopentanoic acid + Enzyme N6-(lipoyl)lysine <=> [Dihydrolipoyllysine-residue (2-methylpropanoyl)transferase] S-(2-methylbutanoyl)dihydrolipoyllysine + CO2 (R04225, EC 1.2.4.4). Catalysed by 2-oxoisovalerate dehydrogenase E1 component subunit alpha: CQJ30_11910; 2-oxoisovalerate dehydrogenase E1 component subunit beta: CQJ30_11905.
Enzyme N6-(dihydrolipoyl)lysine + NAD+ <=> Enzyme N6-(lipoyl)lysine + NADH + H+ (R07618, EC 1.8.1.4). Catalysed by dihydrolipoyl dehydrogenase: lpdA.
Sinigrin-6-phosphate + H2O <=> Allyl isothiocyanate + Sulfate + D-Glucose 6-phosphate (R13792, EC 3.2.1.86). Catalysed by 6-phospho-beta-glucosidase: CQJ30_02340, CQJ30_15700, CQJ30_17025.

Other genes on the map
CQJ30_03575: pyruvate, phosphate dikinase [K01006; EC 2.7.9.1]
CQJ30_08080: phosphate acyltransferase [K03621; EC 2.3.1.274]

The pathway described above: Biosynthesis of secondary metabolites - Caldibacillus thermoamylovorans
KEGG pathway bthv01110

Modules complete in this genome
Lysine biosynthesis, DAP aminotransferase pathway, aspartate => lysine (M00527)
Valine/isoleucine biosynthesis, pyruvate => valine / 2-oxobutanoate => isoleucine (M00019)
Cysteine biosynthesis, serine => cysteine (M00021)
Tryptophan biosynthesis, chorismate => tryptophan (M00023)
Riboflavin biosynthesis, plants and bacteria, GTP => riboflavin/FMN/FAD (M00125)
C10-C20 isoprenoid biosynthesis, bacteria (M00364)
Histidine biosynthesis, PRPP => histidine (M00026)
Glyoxylate cycle (M00012)
Menaquinone biosynthesis, chorismate (+ polyprenyl-PP) => menaquinol (M00116)
Pantothenate biosynthesis, valine/L-aspartate => pantothenate (M00119)
Threonine biosynthesis, aspartate => homoserine => threonine (M00018)
C5 isoprenoid biosynthesis, non-mevalonate pathway (M00096)
Leucine biosynthesis, 2-oxoisovalerate => 2-oxoisocaproate (M00432)
Siroheme biosynthesis, glutamyl-tRNA => siroheme (M00846)
dTDP-L-Rha biosynthesis, Glc-1P => dTDP-L-Rha (M00793)
